Ribosome - Vreelandella sp. F11
KEGG pathway vre03010
Organism: Vreelandella sp. F11 (Prokaryotes > Bacteria > other Gammaproteobacteria > Vreelandella)
Genes are placed on KEGG's reference pathway by orthology. The organism may not use every step.
Only part of this genome's gene assignments is listed here.
Class: Genetic Information Processing > Translation

Genes:
* rplJ (ACFIOZ_00910): large subunit ribosomal protein L10 [K02864]
* rplK (ACFIOZ_00900): large subunit ribosomal protein L11 [K02867]
* rplN (ACFIOZ_01005): large subunit ribosomal protein L14 [K02874]
* rplO (ACFIOZ_01050): large subunit ribosomal protein L15 [K02876]
* rplP (ACFIOZ_00990): large subunit ribosomal protein L16 [K02878]
* rplR (ACFIOZ_01035): large subunit ribosomal protein L18 [K02881]
* rplT (ACFIOZ_11570): large subunit ribosomal protein L20 [K02887]
* rplU (ACFIOZ_01410): large subunit ribosomal protein L21 [K02888]
* rplV (ACFIOZ_00980): large subunit ribosomal protein L22 [K02890]
* rplW (ACFIOZ_00965): large subunit ribosomal protein L23 [K02892]
* rplX (ACFIOZ_01010): large subunit ribosomal protein L24 [K02895]
* rpmA (ACFIOZ_01415): large subunit ribosomal protein L27 [K02899]
* rpmB (ACFIOZ_02490): large subunit ribosomal protein L28 [K02902]
* rpmC (ACFIOZ_00995): large subunit ribosomal protein L29 [K02904]
* rplC (ACFIOZ_00955): large subunit ribosomal protein L3 [K02906]
* rpmD (ACFIOZ_01045): large subunit ribosomal protein L30 [K02907]
* rpmE (ACFIOZ_17195): large subunit ribosomal protein L31 [K02909]
* rpmG (ACFIOZ_02495): large subunit ribosomal protein L33 [K02913]
* rpmH (ACFIOZ_22150): large subunit ribosomal protein L34 [K02914]
* rpmI (ACFIOZ_11575): large subunit ribosomal protein L35 [K02916]
* rpmJ (ACFIOZ_01060): large subunit ribosomal protein L36 [K02919]
* rplE (ACFIOZ_01015): large subunit ribosomal protein L5 [K02931]
* rplL (ACFIOZ_00915): large subunit ribosomal protein L7/L12 [K02935]
* rplI (ACFIOZ_14350): large subunit ribosomal protein L9 [K02939]
* rpsA (ACFIOZ_10010): small subunit ribosomal protein S1 [K02945]
* rpsK (ACFIOZ_01070): small subunit ribosomal protein S11 [K02948]
* rpsL (ACFIOZ_00930): small subunit ribosomal protein S12 [K02950]
* rpsM (ACFIOZ_01065): small subunit ribosomal protein S13 [K02952]
* rpsN (ACFIOZ_01020): small subunit ribosomal protein S14 [K02954]
* rpsP (ACFIOZ_02310): small subunit ribosomal protein S16 [K02959]
* rpsQ (ACFIOZ_01000): small subunit ribosomal protein S17 [K02961]
* rpsR (ACFIOZ_14360): small subunit ribosomal protein S18 [K02963]
* rpsS (ACFIOZ_00975): small subunit ribosomal protein S19 [K02965]
* rpsB (ACFIOZ_02565): small subunit ribosomal protein S2 [K02967]
* rpsU (ACFIOZ_16055): small subunit ribosomal protein S21 [K02970]
* rpsC (ACFIOZ_00985): small subunit ribosomal protein S3 [K02982]
* rpsD (ACFIOZ_01075): small subunit ribosomal protein S4 [K02986]
* rpsE (ACFIOZ_01040): small subunit ribosomal protein S5 [K02988]
* rpsF (ACFIOZ_14365): small subunit ribosomal protein S6 [K02990]
* rpsG (ACFIOZ_00935): small subunit ribosomal protein S7 [K02992]
* rpsH (ACFIOZ_01025): small subunit ribosomal protein S8 [K02994]
* rpsI (ACFIOZ_08430): small subunit ribosomal protein S9 [K02996]
